One subsystem of AGORA2 Acinetobacter johnsonii SH046, a genome-scale metabolic model of Acinetobacter johnsonii SH046, version 2.01: 31 reactions and 27 genes.

1. 4-amino-4-deoxychorismate synthase, EC 2.6.1.85
   chorismate + L-glutamine => 4-amino-4-deoxychorismate + L-glutamate  (cytosol)
   Genes: 575586.4.1162_21.peg or 575586.4.899_22.peg

2. 4-aminobenzoate synthase, EC 4.1.3.38
   4-amino-4-deoxychorismate => 4-Aminobenzoate + H+ + Pyruvate  (cytosol)
   Genes: 575586.4.289.peg

3. dihydropteroate synthase, EC 2.5.1.15
   2-Amino-4-hydroxy-6-hydroxymethyl-7,8-dihydropteridine + 4-Aminobenzoate => Dihydropteroate + H2O  (cytosol)
   Genes: g.2448.peg.54

4. dihydrofolate synthase, EC 6.3.2.12
   ATP + Dihydropteroate + L-glutamate => ADP + 7,8-Dihydrofolate + H+ + phosphate  (cytosol)
   Genes: 575586.4.3200_11_19.peg

5. dihydrofolate reductase, EC 1.5.1.3
   7,8-Dihydrofolate + NADP+ <=> Folate + NADPH  (cytosol)
   Genes: g.2448.peg.1079

6. Dihydrofolate Reductase, EC 1.5.1.3
   7,8-Dihydrofolate + H+ + NADPH <=> NADP+ + 5,6,7,8-Tetrahydrofolate  (cytosol)
   Genes: 575586.4.1944_12.peg

7. Folylpolyglutamate Synthetase, EC 6.3.2.17
   ATP + 4 L-glutamate + 5,6,7,8-Tetrahydrofolate => pentaglutamyl folate (THF) + ADP + 3 H2O + H+ + phosphate  (cytosol)
   Genes: 575586.4.peg.3200

8. TetrahydrofolateL-glutamate gamma-ligase (ADP-forming), EC 6.3.2.17
   ATP + L-glutamate + 5,6,7,8-Tetrahydrofolate => ADP + H+ + phosphate + Tetrahydrofolyl-[Glu](2)  (cytosol)
   Genes: 575586.4.3200_11_19.peg

9. Glutamate formiminotransferase (EC 2.1.2.5) @ Glutamate formyltransferase
   5-Formiminotetrahydrofolate + L-glutamate <=> N-Formimidoyl-L-glutamate + H+ + 5,6,7,8-Tetrahydrofolate  (cytosol)
   Genes: g.2448.peg.1240

10. Glycine Cleavage System, EC 2.1.2.10
   Glycine + NAD+ + 5,6,7,8-Tetrahydrofolate => CO2 + 5,10-Methylenetetrahydrofolate + NADH + Ammonium  (cytosol)
   Genes: g.2448.peg.2278

11. methylenetetrahydrofolate reductase NADPH2, EC 1.5.1.20
   5-Methyltetrahydrofolate + NADP+ <=> 2 H+ + 5,10-Methylenetetrahydrofolate + NADPH  (cytosol)
   Genes: g.2448.peg.2594 or g.2448.peg.1740

12. Methylenetetrahydrofolate Dehydrogenase (NADP), EC 1.5.1.5
   5,10-Methylenetetrahydrofolate + NADP+ <=> 5,10-Methenyltetrahydrofolate + NADPH  (cytosol)
   Genes: g.2448.peg.2476 and g.2448.peg.2476

13. aminomethyltransferase
   5-formyltetrahydrofolate(2-) + H+ <=> H2O + 5,10-Methenyltetrahydrofolate  (cytosol)
   Genes: g.2448.peg.2278

14. Methenyltetrahydrofolate Cyclohydrolase, EC 3.5.4.9
   H2O + 5,10-Methenyltetrahydrofolate <=> 10-Formyltetrahydrofolate + H+  (cytosol)
   Genes: g.2448.peg.2476 and g.2448.peg.2476

15. Folylpolyglutamate Synthetase (10Fthf), EC 6.3.2.17
   10-Formyltetrahydrofolate + ATP + 4 L-glutamate => 10-formyltetrahydrofolate-[Glu](5) + ADP + 3 H2O + H+ + phosphate  (cytosol)
   Genes: g.2448.peg.2721 and g.2448.peg.2721

16. formyltetrahydrofolate deformylase, EC 3.5.1.10
   10-Formyltetrahydrofolate + H2O => Formate + H+ + 5,6,7,8-Tetrahydrofolate  (cytosol)
   Genes: g.2448.peg.1478

17. dihydropteroate synthase, EC 2.5.1.15
   4-Aminobenzoate + 6-hydroxymethyl-dihydropterin pyrophosphate => Dihydropteroate + Diphosphate  (cytosol)
   Genes: 575586.4.peg.1110

18. dihydropteroate synthase, EC 2.5.1.15
   2-Amino-4-hydroxy-6-hydroxymethyl-7,8-dihydropteridine diphosphate + 4-Aminobenzoate => Dihydropteroate + Diphosphate  (cytosol)
   Genes: 575586.4.1110.peg

19. alkaline phosphatase (Dihydroneopterin), EC 3.1.3.1
   7,8-dihydroneopterin 3-triphosphate(4-) + 3 H2O => Dihydroneopterin + 2 H+ + 3 phosphate  (cytosol)
   Genes: g.2448.peg.314 or g.2448.peg.2322 or g.2448.peg.2568

20. dihydroneopterin aldolase, EC 4.1.2.25
   Dihydroneopterin => 2-Amino-4-hydroxy-6-hydroxymethyl-7,8-dihydropteridine + glycolaldehyde  (cytosol)
   Genes: 575586.4.1450_7.peg

21. 2-amino-4-hydroxy-6-hydroxymethyldihydropteridine diphosphokinase, EC 2.7.6.3
   2-Amino-4-hydroxy-6-hydroxymethyl-7,8-dihydropteridine + ATP => 2-Amino-4-hydroxy-6-hydroxymethyl-7,8-dihydropteridine diphosphate + AMP + H+  (cytosol)
   Genes: 575586.4.1853.peg

22. dihydroneopterin aldolase, EC 4.1.2.25
   Dihydroneopterin => 6-hydroxymethyl dihydropterin + glycolaldehyde  (cytosol)
   Genes: 575586.4.peg.1450

23. 6-hydroxymethyl-dihydropterin pyrophosphokinase, EC 2.7.6.3
   6-hydroxymethyl dihydropterin + ATP => 6-hydroxymethyl-dihydropterin pyrophosphate + AMP + H+  (cytosol)
   Genes: 575586.4.peg.1853

24. Meso-diaminopimelate D-dehydrogenase, EC 1.4.1.16
   meso-2,6-Diaminoheptanedioate + H2O + NADP+ <=> H+ + L-2-Amino-6-oxopimelate + NADPH + Ammonium  (cytosol)
   Genes: 575586.4.1179.peg

25. Dihydroneopterin triphosphate pyrophosphatase, EC 3.6.1.-
   7,8-dihydroneopterin 3-triphosphate(4-) + H2O => Dihydroneopterin monophosphate + H+ + Diphosphate  (cytosol)

26. Dihydroneopterin monophosphate dephosphorylase, EC 3.6.1.-
   Dihydroneopterin monophosphate + H2O => Dihydroneopterin + phosphate  (cytosol)

27. 5-Formethyltetrahydrofolate Cyclo-Ligase, EC 6.3.3.2
   5-formyltetrahydrofolate(2-) + ATP => ADP + 5,10-Methenyltetrahydrofolate + phosphate  (cytosol)
   Genes: g.2448.peg.2139

28. GTP 7, 8-8, 9-Dihydrolase, EC 3.5.4.16
   GTP + H2O => Formamidopyrimidine nucleoside triphosphate  (cytosol)
   Genes: g.2448.peg.53

29. Formamidopyrimidine Nucleoside Triphosphate 7, 8-8, 9-Dihydrolase, EC 3.5.4.16
   Formamidopyrimidine nucleoside triphosphate + H2O => 2,5-Diaminopyrimidine nucleoside triphosphate + Formate + H+  (cytosol)
   Genes: g.2448.peg.53

30. GTP 7, 8-8, 9-Dihydrolase, EC 3.5.4.16
   2,5-Diaminopyrimidine nucleoside triphosphate => 2,5-Diamino-6-(5-triphosphoryl-3,4-trihydroxy-2-oxopentyl)- amino-4-oxopyrimidine  (cytosol)
   Genes: g.2448.peg.53

31. 2-Amino-4-Hydroxy-6- (Erythro-1, 2, 3-Trihydroxypropyl) Dihydropteridine Triphosphate 7, 8-8, 9-Dihydrolase, EC 3.5.4.16
   7,8-dihydroneopterin 3-triphosphate(4-) + H2O => 2,5-Diamino-6-(5-triphosphoryl-3,4-trihydroxy-2-oxopentyl)- amino-4-oxopyrimidine  (cytosol)
   Genes: g.2448.peg.53

Subsystem: Folate metabolism